Fatty acid metabolism - Thermoanaerobacterium thermosaccharolyticum DSM 571
KEGG pathway ttm01212
Organism: Thermoanaerobacterium thermosaccharolyticum DSM 571 (Prokaryotes > Bacteria > Clostridia > Thermoanaerobacterium)
Derived from the reference map by orthology, which does not show that the pathway is active here.
Class: Pathway map

## Fatty acid biosynthesis, elongation (module M00083, complete in this genome)
1. Acetyl-[acyl-carrier protein] + Malonyl-[acyl-carrier protein] => Acetoacetyl-[acp]. Acetyl-[acyl-carrier protein] + Malonyl-[acyl-carrier protein] <=> Acetoacetyl-[acp] + CO2 + Acyl-carrier protein (R04355, EC 2.3.1.179). Catalysed by 3-oxoacyl-[acyl-carrier-protein] synthase II: Tthe_1491.
2. Acetoacetyl-[acp] => (3R)-3-Hydroxybutanoyl-[acyl-carrier protein]. (3R)-3-Hydroxybutanoyl-[acyl-carrier protein] + NADP+ <=> Acetoacetyl-[acp] + NADPH + H+ (R04533, EC 1.1.1.100). Catalysed by 3-oxoacyl-[acyl-carrier protein] reductase: Tthe_0061, Tthe_1493.
3. (3R)-3-Hydroxybutanoyl-[acyl-carrier protein] => But-2-enoyl-[acyl-carrier protein]. (3R)-3-Hydroxybutanoyl-[acyl-carrier protein] <=> But-2-enoyl-[acyl-carrier protein] + H2O (R04428, EC 4.2.1.59). Catalysed by 3-hydroxyacyl-[acyl-carrier-protein] dehydratase: Tthe_2506.
4. But-2-enoyl-[acyl-carrier protein] => Butyryl-[acp]. Butyryl-[acp] + NAD+ <=> But-2-enoyl-[acyl-carrier protein] + NADH + H+ (R04429, EC 1.3.1.9). Catalysed by enoyl-[acyl-carrier protein] reductase II: Tthe_1495.
5. Butyryl-[acp] + Malonyl-[acyl-carrier protein] => 3-Oxohexanoyl-[acp]. Butyryl-[acp] + Malonyl-[acyl-carrier protein] <=> 3-Oxohexanoyl-[acp] + CO2 + Acyl-carrier protein (R04952, EC 2.3.1.179). Catalysed by 3-oxoacyl-[acyl-carrier-protein] synthase II: Tthe_1491.
6. 3-Oxohexanoyl-[acp] => (3R)-3-Hydroxyhexanoyl-[acyl-carrier protein]. (3R)-3-Hydroxyhexanoyl-[acyl-carrier protein] + NADP+ <=> 3-Oxohexanoyl-[acp] + NADPH + H+ (R04953, EC 1.1.1.100). Catalysed by 3-oxoacyl-[acyl-carrier protein] reductase: Tthe_0061, Tthe_1493.
7. (3R)-3-Hydroxyhexanoyl-[acyl-carrier protein] => trans-Hex-2-enoyl-[acp]. (3R)-3-Hydroxyhexanoyl-[acyl-carrier protein] <=> trans-Hex-2-enoyl-[acp] + H2O (R04954, EC 4.2.1.59). Catalysed by 3-hydroxyacyl-[acyl-carrier-protein] dehydratase: Tthe_2506.
8. trans-Hex-2-enoyl-[acp] => Hexanoyl-[acp]. Hexanoyl-[acp] + NAD+ <=> trans-Hex-2-enoyl-[acp] + NADH + H+ (R04955, EC 1.3.1.9). Catalysed by enoyl-[acyl-carrier protein] reductase II: Tthe_1495.
9. Hexanoyl-[acp] + Malonyl-[acyl-carrier protein] => 3-Oxooctanoyl-[acp]. Hexanoyl-[acp] + Malonyl-[acyl-carrier protein] <=> 3-Oxooctanoyl-[acp] + CO2 + Acyl-carrier protein (R04957, EC 2.3.1.179). Catalysed by 3-oxoacyl-[acyl-carrier-protein] synthase II: Tthe_1491.
10. 3-Oxooctanoyl-[acp] => (3R)-3-Hydroxyoctanoyl-[acyl-carrier protein]. (3R)-3-Hydroxyoctanoyl-[acyl-carrier protein] + NADP+ <=> 3-Oxooctanoyl-[acp] + NADPH + H+ (R04536, EC 1.1.1.100). Catalysed by 3-oxoacyl-[acyl-carrier protein] reductase: Tthe_0061, Tthe_1493.
11. (3R)-3-Hydroxyoctanoyl-[acyl-carrier protein] => trans-Oct-2-enoyl-[acp]. (3R)-3-Hydroxyoctanoyl-[acyl-carrier protein] <=> trans-Oct-2-enoyl-[acp] + H2O (R04537, EC 4.2.1.59). Catalysed by 3-hydroxyacyl-[acyl-carrier-protein] dehydratase: Tthe_2506.
12. trans-Oct-2-enoyl-[acp] => Octanoyl-[acp]. Octanoyl-[acp] + NAD+ <=> trans-Oct-2-enoyl-[acp] + NADH + H+ (R04958, EC 1.3.1.9). Catalysed by enoyl-[acyl-carrier protein] reductase II: Tthe_1495.
13. Octanoyl-[acp] + Malonyl-[acyl-carrier protein] => 3-Oxodecanoyl-[acp]. Octanoyl-[acp] + Malonyl-[acyl-carrier protein] <=> 3-Oxodecanoyl-[acp] + CO2 + Acyl-carrier protein (R04960, EC 2.3.1.179). Catalysed by 3-oxoacyl-[acyl-carrier-protein] synthase II: Tthe_1491.
14. 3-Oxodecanoyl-[acp] => (3R)-3-Hydroxydecanoyl-[acyl-carrier protein]. (3R)-3-Hydroxydecanoyl-[acyl-carrier protein] + NADP+ <=> 3-Oxodecanoyl-[acp] + NADPH (R04534, EC 1.1.1.100). Catalysed by 3-oxoacyl-[acyl-carrier protein] reductase: Tthe_0061, Tthe_1493.
15. (3R)-3-Hydroxydecanoyl-[acyl-carrier protein] => trans-Dec-2-enoyl-[acp]. (3R)-3-Hydroxydecanoyl-[acyl-carrier protein] <=> trans-Dec-2-enoyl-[acp] + H2O (R04535, EC 4.2.1.59). Catalysed by 3-hydroxyacyl-[acyl-carrier-protein] dehydratase: Tthe_2506.
16. trans-Dec-2-enoyl-[acp] => Decanoyl-[acp]. Decanoyl-[acp] + NAD+ <=> trans-Dec-2-enoyl-[acp] + NADH + H+ (R04961, EC 1.3.1.9). Catalysed by enoyl-[acyl-carrier protein] reductase II: Tthe_1495.
17. Decanoyl-[acp] + Malonyl-[acyl-carrier protein] => 3-Oxododecanoyl-[acp]. Decanoyl-[acp] + Malonyl-[acyl-carrier protein] <=> 3-Oxododecanoyl-[acp] + CO2 + Acyl-carrier protein (R04963, EC 2.3.1.179). Catalysed by 3-oxoacyl-[acyl-carrier-protein] synthase II: Tthe_1491.
18. 3-Oxododecanoyl-[acp] => (3R)-3-Hydroxydodecanoyl-[acyl-carrier protein]. (3R)-3-Hydroxydodecanoyl-[acyl-carrier protein] + NADP+ <=> 3-Oxododecanoyl-[acp] + NADPH + H+ (R04964, EC 1.1.1.100). Catalysed by 3-oxoacyl-[acyl-carrier protein] reductase: Tthe_0061, Tthe_1493.
19. (3R)-3-Hydroxydodecanoyl-[acyl-carrier protein] => trans-Dodec-2-enoyl-[acp]. (3R)-3-Hydroxydodecanoyl-[acyl-carrier protein] <=> trans-Dodec-2-enoyl-[acp] + H2O (R04965, EC 4.2.1.59). Catalysed by 3-hydroxyacyl-[acyl-carrier-protein] dehydratase: Tthe_2506.
20. trans-Dodec-2-enoyl-[acp] => Dodecanoyl-[acyl-carrier protein]. Dodecanoyl-[acyl-carrier protein] + NAD+ <=> trans-Dodec-2-enoyl-[acp] + NADH + H+ (R04724, EC 1.3.1.9). Catalysed by enoyl-[acyl-carrier protein] reductase II: Tthe_1495.
21. Dodecanoyl-[acyl-carrier protein] + Malonyl-[acyl-carrier protein] => 3-Oxotetradecanoyl-[acp]. Dodecanoyl-[acyl-carrier protein] + Malonyl-[acyl-carrier protein] <=> 3-Oxotetradecanoyl-[acp] + CO2 + Acyl-carrier protein (R04726, EC 2.3.1.179). Catalysed by 3-oxoacyl-[acyl-carrier-protein] synthase II: Tthe_1491.
22. 3-Oxotetradecanoyl-[acp] => (3R)-3-Hydroxytetradecanoyl-[acyl-carrier protein]. (3R)-3-Hydroxytetradecanoyl-[acyl-carrier protein] + NADP+ <=> 3-Oxotetradecanoyl-[acp] + NADPH + H+ (R04566, EC 1.1.1.100). Catalysed by 3-oxoacyl-[acyl-carrier protein] reductase: Tthe_0061, Tthe_1493.
23. (3R)-3-Hydroxytetradecanoyl-[acyl-carrier protein] => trans-Tetradec-2-enoyl-[acp]. (3R)-3-Hydroxytetradecanoyl-[acyl-carrier protein] <=> trans-Tetradec-2-enoyl-[acp] + H2O (R04568, EC 4.2.1.59). Catalysed by 3-hydroxyacyl-[acyl-carrier-protein] dehydratase: Tthe_2506.
24. trans-Tetradec-2-enoyl-[acp] => Tetradecanoyl-[acp]. Tetradecanoyl-[acp] + NAD+ <=> trans-Tetradec-2-enoyl-[acp] + NADH + H+ (R04966, EC 1.3.1.9). Catalysed by enoyl-[acyl-carrier protein] reductase II: Tthe_1495.
25. Tetradecanoyl-[acp] + Malonyl-[acyl-carrier protein] => 3-Oxohexadecanoyl-[acp]. Tetradecanoyl-[acp] + Malonyl-[acyl-carrier protein] <=> 3-Oxohexadecanoyl-[acp] + CO2 + Acyl-carrier protein (R04968, EC 2.3.1.179). Catalysed by 3-oxoacyl-[acyl-carrier-protein] synthase II: Tthe_1491.
26. 3-Oxohexadecanoyl-[acp] => (3R)-3-Hydroxypalmitoyl-[acyl-carrier protein]. (3R)-3-Hydroxypalmitoyl-[acyl-carrier protein] + NADP+ <=> 3-Oxohexadecanoyl-[acp] + NADPH + H+ (R04543, EC 1.1.1.100). Catalysed by 3-oxoacyl-[acyl-carrier protein] reductase: Tthe_0061, Tthe_1493.
27. (3R)-3-Hydroxypalmitoyl-[acyl-carrier protein] => trans-Hexadec-2-enoyl-[acp]. (3R)-3-Hydroxypalmitoyl-[acyl-carrier protein] <=> trans-Hexadec-2-enoyl-[acp] + H2O (R04544, EC 4.2.1.59). Catalysed by 3-hydroxyacyl-[acyl-carrier-protein] dehydratase: Tthe_2506.
28. trans-Hexadec-2-enoyl-[acp] => Hexadecanoyl-[acp]. Hexadecanoyl-[acp] + NAD+ <=> trans-Hexadec-2-enoyl-[acp] + NADH + H+ (R04969, EC 1.3.1.9). Catalysed by enoyl-[acyl-carrier protein] reductase II: Tthe_1495.

## Fatty acid biosynthesis, initiation (module M00082, partly present)
1. Acetyl-CoA => Malonyl-CoA. Reaction R00742. No gene is listed for this step.
2. Malonyl-CoA => Malonyl-[acyl-carrier protein]. Malonyl-CoA + Acyl-carrier protein <=> CoA + Malonyl-[acyl-carrier protein] (R01626, EC 2.3.1.39). Catalysed by [acyl-carrier-protein] S-malonyltransferase: Tthe_1494.
3. From the substrate of step 1: Acetyl-CoA => Acetyl-[acyl-carrier protein]. Reaction R01624. No gene is listed for this step.
4. Acetyl-[acyl-carrier protein] + Malonyl-[acyl-carrier protein] => Acetoacetyl-[acp]. Reaction R04355 (Tthe_1491), as in step 1 of module M00083.
- Alternative to steps 3-4: Acetyl-CoA + Malonyl-[acyl-carrier protein] => Acetoacetyl-[acp]. Acetyl-CoA + Malonyl-[acyl-carrier protein] <=> Acetoacetyl-[acp] + CoA + CO2 (R10707, EC 2.3.1.180). Catalysed by 3-oxoacyl-[acyl-carrier-protein] synthase III: Tthe_1496.

## Further reactions
- Hexanoyl-CoA => trans-Hex-2-enoyl-CoA. Hexanoyl-CoA + FAD <=> trans-Hex-2-enoyl-CoA + FADH2 (R04751, EC 1.3.8.1). Catalysed by butyryl-CoA dehydrogenase: Tthe_1660.
- 3-Oxohexanoyl-CoA <=> Butanoyl-CoA + Acetyl-CoA. Acetyl-CoA + Butanoyl-CoA <=> CoA + 3-Oxohexanoyl-CoA (R01177, EC 2.3.1.9). Catalysed by acetyl-CoA C-acetyltransferase: Tthe_1656.
- Butanoyl-CoA <=> Crotonoyl-CoA. Butanoyl-CoA + FAD <=> FADH2 + Crotonoyl-CoA (R01175, EC 1.3.8.1). Catalysed by butyryl-CoA dehydrogenase: Tthe_1660.
- Acetoacetyl-CoA <=> Acetyl-CoA. 2 Acetyl-CoA <=> CoA + Acetoacetyl-CoA (R00238, EC 2.3.1.9). Catalysed by acetyl-CoA C-acetyltransferase: Tthe_1656.
- Hexadecanoic acid => Palmitoyl-CoA. ATP + Hexadecanoic acid + CoA <=> AMP + Palmitoyl-CoA + Diphosphate (R01280, EC 6.2.1.3). Catalysed by long-chain-fatty-acid---CoA ligase: Tthe_0639.
- Hexadecanoyl-[acp] => 3-Oxostearoyl-[acp]. Hexadecanoyl-[acp] + Malonyl-[acyl-carrier protein] <=> 3-Oxostearoyl-[acp] + Acyl-carrier protein + CO2 (R07762, EC 2.3.1.179). Catalysed by 3-oxoacyl-[acyl-carrier-protein] synthase II: Tthe_1491.
- 3-Oxostearoyl-[acp] => (3R)-3-Hydroxyoctadecanoyl-[acyl-carrier protein]. 3-Oxostearoyl-[acp] + NADPH + H+ <=> (3R)-3-Hydroxyoctadecanoyl-[acyl-carrier protein] + NADP+ (R07763, EC 1.1.1.100). Catalysed by 3-oxoacyl-[acyl-carrier protein] reductase: Tthe_0061, Tthe_1493.
- (3R)-3-Hydroxyoctadecanoyl-[acyl-carrier protein] => (2E)-Octadecenoyl-[acp]. (3R)-3-Hydroxyoctadecanoyl-[acyl-carrier protein] <=> (2E)-Octadecenoyl-[acp] + H2O (R07764, EC 2.3.1.-, 4.2.1.-). Catalysed by 3-hydroxyacyl-[acyl-carrier-protein] dehydratase: Tthe_2506.
- (2E)-Octadecenoyl-[acp] => Octadecanoyl-[acyl-carrier protein]. (2E)-Octadecenoyl-[acp] + NADH + H+ <=> Octadecanoyl-[acyl-carrier protein] + NAD+ (R07765, EC 1.3.1.9). Catalysed by enoyl-[acyl-carrier protein] reductase II: Tthe_1495.

## Modules complete in this genome
- beta-Oxidation, acyl-CoA synthesis (M00086)
- Fatty acid biosynthesis, elongation (M00083)
